1196186.3 (emmamglass/PATHGENN): Streptomycin biosynthesis
Organism: Listeria monocytogenes serotype 1/2a str. 08-7669
7 reactions and 20 genes.
The model file names no subsystems; reactions are grouped by the subsystem or pathway that their identifiers have in BiGG, VMH, KEGG or MetaCyc, so a group may be only a fragment of its pathway.
Identifiers like lmo:lmo1339 are KEGG genes, often of other species, which seem to stand in for this genome's matching genes.

- ATP + D-Glucose <-> D-glucose-6-phosphate + ADP + H+ in the cytosol. Hexokinase (EC 2.7.1.1, 2.7.1.2), encoded by lmo:lmo1339 or masw:AM586_23275 or bce:BC0441 or fmo:C4N19_01680 or myl:C3E77_01360 or bgl:bglu_1g08040 or lmot:LMOSLCC2540_0038 or aqt:FN924_15425 or miu:ABE85_02535 or lch:Lcho_3330 or cbe:Cbei_4565 or rdp:RD2015_3675 or gym:GYMC10_4090.
- Inositol 3-phosphate + H2O -> Phosphate + L-Inositol in the cytosol. Myo-Inositol-1(Or 4)-Monophosphatase (EC 3.1.3.25), encoded by eat:EAT1b_2794 or lmn:LM5578_1149.
- L-Inositol + NAD <-> 2-Inosose + NADH + H+ in the cytosol. myo-Inositol:NAD+ 2-oxidoreductase (EC 1.1.1.18), encoded by rbz:B9057_15570.
- Glucose-1-phosphate + TTP <-> PPi + dTDPglucose in the cytosol. Dttp:Alpha-D-Glucose-1-Phosphate Thymidylyltransferase (EC 2.7.7.24), encoded by lmo:lmo1081.
- dTDPglucose -> dTDP-4-oxo-6-deoxy-D-glucose + H2O in the cytosol. Dtdp-Glucose 4,6-Dehydratase (EC 4.2.1.46), encoded by lmn:LM5578_1166.
- dTDP-4-oxo-6-deoxy-D-glucose <-> dTDP-4-oxo-L-rhamnose in the cytosol. dTDP-4-dehydro-6-deoxy-D-glucose 3,5-epimerase (EC 5.1.3.13), encoded by lmo:lmo1082.
- dTDP-4-oxo-L-rhamnose + NADPH + H+ <-> dTDP-rhamnose + NADP in the cytosol. Dtdp-4-Dehydrorhamnose Reductase (EC 1.1.1.133), encoded by lmn:LM5578_1167.